# Triacylglycerol metabolism TG(10:0/14:1(9Z)/20:0) (PW007658)

Organism: Saccharomyces cerevisiae S288C
Source: YMDB

## Proteins
Diacylglycerol O-acyltransferase 1 (DGA1, YOR245C, Q08650); Probable 1-acyl-sn-glycerol-3-phosphate acyltransferase (SLC1, YDL052C, P33333); Glycerol-3-phosphate O-acyltransferase 1 (GPT1, YBL011W, P32784); Glycerol-3-phosphate O-acyltransferase 2 (GPT2, YKR067W, P36148); Lysophospholipid acyltransferase (ALE1, YOR175C, Q08548); CTP-dependent diacylglycerol kinase 1 (DGK1, YOR311C, Q12382); Sterol esterase TGL1 (TGL1, YKL140W, P34163); Lipase 2 (TGL2, YDR058C, P54857); Lipase 3 (TGL3, YMR313C, P40308); Lipase 5 (TGL5, YOR081C, Q12043); Lipase 4 (TGL4, YKR089C, P36165); Monoglyceride lipase (YJU3, YKL094W, P28321); Phosphatidic acid phosphohydrolase 1 (PAH1, YMR165C, P32567); Lysophosphatidic acid:oleoyl-CoA acyltransferase 1 (LOA1, YPR139C, Q06508)

## Metabolites
Coenzyme A; CDP; Palmitic acid; Glycerol 3-phosphate; Cytidine triphosphate; Glycerol; cerotic acid; hydron; water; phosphate; PA(16:0/16:1(9Z)); DG(10:0/20:0/0:0); LPA(10:0/0:0); PA(10:0/20:0); TG(10:0/14:1(9Z)/20:0); MG(14:1(9Z)/0:0/0:0)

## Reactions of these enzymes among the pathway's metabolites
1. DG(10:0/20:0/0:0) + Cytidine triphosphate => PA(10:0/20:0) + Hydrogen Ion + CDP; enzyme: CTP-dependent diacylglycerol kinase 1 (DGK1)
2. PA(10:0/20:0) + Water => DG(10:0/20:0/0:0) + Phosphate; enzyme: Phosphatidic acid phosphohydrolase 1 (PAH1)
3. DG(10:0/20:0/0:0) + water => hydron + Palmitic acid + MG(14:1(9Z)/0:0/0:0); enzyme: Lipase 3 (TGL3)
4. MG(14:1(9Z)/0:0/0:0) + water => Palmitic acid + hydron + Glycerol; enzyme: Monoglyceride lipase (YJU3)